# Valine, leucine and isoleucine biosynthesis - Brucella suis bv. 1
KEGG pathway bsf00290
Organism: Brucella suis bv. 1 (Prokaryotes > Bacteria > Alphaproteobacteria > Brucella)
Derived from the reference map by orthology, which does not show that the pathway is active here.
Class: Metabolism > Amino acid metabolism

[Leucine biosynthesis, 2-oxoisovalerate => 2-oxoisocaproate (module M00432, complete in this genome)]
(1) 3-Methyl-2-oxobutanoic acid + Acetyl-CoA => alpha-Isopropylmalate. alpha-Isopropylmalate + CoA <=> Acetyl-CoA + 3-Methyl-2-oxobutanoic acid + H2O (R01213, EC 2.3.3.13). Catalysed by 2-isopropylmalate synthase: BSS2_I0661, leuA (BSS2_I1519).
(2) alpha-Isopropylmalate <=> (2R,3S)-3-Isopropylmalate. alpha-Isopropylmalate <=> 2-Isopropylmaleate + H2O (R03968, EC 4.2.1.33). Catalysed by 3-isopropylmalate/(R)-2-methylmalate dehydratase large subunit: leuC (BSS2_I1843); 3-isopropylmalate/(R)-2-methylmalate dehydratase small subunit: leuD (BSS2_II0836). Then: (2R,3S)-3-Isopropylmalate <=> 2-Isopropylmaleate + H2O (R04001, EC 4.2.1.33). Catalysed by 3-isopropylmalate/(R)-2-methylmalate dehydratase large subunit: leuC; 3-isopropylmalate/(R)-2-methylmalate dehydratase small subunit: leuD.
(3) (2R,3S)-3-Isopropylmalate => 4-Methyl-2-oxopentanoate. (2R,3S)-3-Isopropylmalate + NAD+ <=> (2S)-2-Isopropyl-3-oxosuccinate + NADH + H+ (R04426, EC 1.1.1.85). Catalysed by 3-isopropylmalate dehydrogenase: leuB (BSS2_II0843). Then: 4-Methyl-2-oxopentanoate + CO2 <=> (2S)-2-Isopropyl-3-oxosuccinate (R01652). Non-enzymatic.

[Valine/isoleucine biosynthesis, pyruvate => valine / 2-oxobutanoate => isoleucine (module M00019, partly present)]
(1) Pyruvate => (S)-2-Acetolactate. (S)-2-Acetolactate + CO2 <=> 2 Pyruvate (R00226, EC 2.2.1.6). Catalysed by acetolactate synthase I/II/III large subunit: ilvB (BSS2_I1349), BSS2_II0896; acetolactate synthase I/III small subunit: ilvH (BSS2_I1348).
(2) (S)-2-Acetolactate <=> 3-Hydroxy-3-methyl-2-oxobutanoic acid (R05071, EC 1.1.1.86). Catalysed by ketol-acid reductoisomerase: ilvC (BSS2_I1340).
(3) 3-Hydroxy-3-methyl-2-oxobutanoic acid <=> (R)-2,3-Dihydroxy-3-methylbutanoate. (R)-2,3-Dihydroxy-3-methylbutanoate + NADP+ <=> 3-Hydroxy-3-methyl-2-oxobutanoic acid + NADPH + H+ (R04440, EC 1.1.1.86). Catalysed by ketol-acid reductoisomerase: ilvC.
  Alternative to steps 2-3: (S)-2-Acetolactate => (R)-2,3-Dihydroxy-3-methylbutanoate. (R)-2,3-Dihydroxy-3-methylbutanoate + NADP+ <=> (S)-2-Acetolactate + NADPH + H+ (R04439, EC 1.1.1.86). Catalysed by ketol-acid reductoisomerase: ilvC.
(4) (R)-2,3-Dihydroxy-3-methylbutanoate => 3-Methyl-2-oxobutanoic acid. (R)-2,3-Dihydroxy-3-methylbutanoate <=> 3-Methyl-2-oxobutanoic acid + H2O (R04441, EC 4.2.1.9). Catalysed by dihydroxy-acid dehydratase: ilvD (BSS2_I0097).
(5) 3-Methyl-2-oxobutanoic acid => L-Valine. Reaction R01214. No gene is listed for this step.
(6) New starting compound: 2-Oxobutanoate => (S)-2-Aceto-2-hydroxybutanoate. Pyruvate + 2-Oxobutanoate <=> (S)-2-Aceto-2-hydroxybutanoate + CO2 (R08648, EC 2.2.1.6). Catalysed by acetolactate synthase I/II/III large subunit: ilvB, BSS2_II0896; acetolactate synthase I/III small subunit: ilvH.
(7) (S)-2-Aceto-2-hydroxybutanoate <=> (R)-3-Hydroxy-3-methyl-2-oxopentanoate (R05069, EC 1.1.1.86). Catalysed by ketol-acid reductoisomerase: ilvC.
(8) (R)-3-Hydroxy-3-methyl-2-oxopentanoate <=> (R)-2,3-Dihydroxy-3-methylpentanoate. (R)-2,3-Dihydroxy-3-methylpentanoate + NADP+ <=> (R)-3-Hydroxy-3-methyl-2-oxopentanoate + NADPH + H+ (R05068, EC 1.1.1.86). Catalysed by ketol-acid reductoisomerase: ilvC.
(9) (R)-2,3-Dihydroxy-3-methylpentanoate => (S)-3-Methyl-2-oxopentanoic acid. (R)-2,3-Dihydroxy-3-methylpentanoate <=> (S)-3-Methyl-2-oxopentanoic acid + H2O (R05070, EC 4.2.1.9). Catalysed by dihydroxy-acid dehydratase: ilvD.
(10) (S)-3-Methyl-2-oxopentanoic acid => L-Isoleucine. Reaction R02199. No gene is listed for this step.

[Isoleucine biosynthesis, pyruvate => 2-oxobutanoate (module M00535, partly present)]
(1) Pyruvate => (R)-2-Methylmalate. Reaction R07399. No gene is listed for this step.
(2) (R)-2-Methylmalate => 2-Methylmaleate. (R)-2-Methylmalate <=> 2-Methylmaleate + H2O (R03896, EC 4.2.1.35). Catalysed by 3-isopropylmalate/(R)-2-methylmalate dehydratase large subunit: leuC; 3-isopropylmalate/(R)-2-methylmalate dehydratase small subunit: leuD.
(3) 2-Methylmaleate => D-erythro-3-Methylmalate. 2-Methylmaleate + H2O <=> D-erythro-3-Methylmalate (R03898, EC 4.2.1.35). Catalysed by 3-isopropylmalate/(R)-2-methylmalate dehydratase large subunit: leuC; 3-isopropylmalate/(R)-2-methylmalate dehydratase small subunit: leuD.
(4) D-erythro-3-Methylmalate => 2-Oxobutanoate. 2-Oxobutanoate + CO2 + NADH + H+ <=> D-erythro-3-Methylmalate + NAD+ (R00994, EC 1.1.1.85). Catalysed by 3-isopropylmalate dehydrogenase: leuB.

[Further reactions]
  L-Threonine => 2-Oxobutanoate. L-Threonine <=> 2-Oxobutanoate + Ammonia (R00996, EC 4.3.1.19). Catalysed by threonine dehydratase: BSS2_I1023.

[Modules complete in this genome]
  Leucine biosynthesis, 2-oxoisovalerate => 2-oxoisocaproate (M00432)
